A KEGG organism pathway
Organism: Rhodocaloribacter litoris (Prokaryotes > Bacteria > Rhodothermota > Rhodocaloribacter)
Genes are placed on KEGG's reference pathway by orthology. The organism may not use every step.
Only part of this genome's gene assignments is listed here.

Reaction sequence 1:
(1) Pyruvate => (S)-2-Acetolactate. (S)-2-Acetolactate + CO2 <=> 2 Pyruvate (R00226, EC 2.2.1.6). Catalysed by acetolactate synthase I/II/III large subunit: ilvB (GQ464_012005), GQ464_012075; acetolactate synthase I/III small subunit: ilvN (GQ464_012010).
(2) (S)-2-Acetolactate <=> 3-Hydroxy-3-methyl-2-oxobutanoic acid (R05071, EC 1.1.1.86). Catalysed by ketol-acid reductoisomerase: ilvC (GQ464_012015).
(3) 3-Hydroxy-3-methyl-2-oxobutanoic acid => (R)-2,3-Dihydroxy-3-methylbutanoate. (R)-2,3-Dihydroxy-3-methylbutanoate + NADP+ <=> 3-Hydroxy-3-methyl-2-oxobutanoic acid + NADPH + H+ (R04440, EC 1.1.1.86). Catalysed by ketol-acid reductoisomerase: ilvC.
Alternative to steps 2-3: (S)-2-Acetolactate => (R)-2,3-Dihydroxy-3-methylbutanoate. (R)-2,3-Dihydroxy-3-methylbutanoate + NADP+ <=> (S)-2-Acetolactate + NADPH + H+ (R04439, EC 1.1.1.86). Catalysed by ketol-acid reductoisomerase: ilvC.
(4) (R)-2,3-Dihydroxy-3-methylbutanoate => 3-Methyl-2-oxobutanoic acid. (R)-2,3-Dihydroxy-3-methylbutanoate <=> 3-Methyl-2-oxobutanoic acid + H2O (R04441, EC 4.2.1.9). Catalysed by dihydroxy-acid dehydratase: ilvD (GQ464_012000).
(5) 3-Methyl-2-oxobutanoic acid <=> L-Valine. L-Valine + 2-Oxoglutarate <=> 3-Methyl-2-oxobutanoic acid + L-Glutamate (R01214, EC 2.6.1.42). Catalysed by branched-chain amino acid aminotransferase: GQ464_008340.
(6) New starting compound: 2-Oxobutanoate => (S)-2-Aceto-2-hydroxybutanoate. Pyruvate + 2-Oxobutanoate <=> (S)-2-Aceto-2-hydroxybutanoate + CO2 (R08648, EC 2.2.1.6). Catalysed by acetolactate synthase I/II/III large subunit: ilvB, GQ464_012075; acetolactate synthase I/III small subunit: ilvN.
(7) (S)-2-Aceto-2-hydroxybutanoate <=> (R)-3-Hydroxy-3-methyl-2-oxopentanoate (R05069, EC 1.1.1.86). Catalysed by ketol-acid reductoisomerase: ilvC.
(8) (R)-3-Hydroxy-3-methyl-2-oxopentanoate => (R)-2,3-Dihydroxy-3-methylpentanoate. (R)-2,3-Dihydroxy-3-methylpentanoate + NADP+ <=> (R)-3-Hydroxy-3-methyl-2-oxopentanoate + NADPH + H+ (R05068, EC 1.1.1.86). Catalysed by ketol-acid reductoisomerase: ilvC.
(9) (R)-2,3-Dihydroxy-3-methylpentanoate => (S)-3-Methyl-2-oxopentanoic acid. (R)-2,3-Dihydroxy-3-methylpentanoate <=> (S)-3-Methyl-2-oxopentanoic acid + H2O (R05070, EC 4.2.1.9). Catalysed by dihydroxy-acid dehydratase: ilvD.
(10) (S)-3-Methyl-2-oxopentanoic acid <=> L-Isoleucine. L-Isoleucine + 2-Oxoglutarate <=> (S)-3-Methyl-2-oxopentanoic acid + L-Glutamate (R02199, EC 2.6.1.42). Catalysed by branched-chain amino acid aminotransferase: GQ464_008340.

Reaction sequence 2:
(1) Chorismate => Anthranilate. Chorismate + Ammonia <=> Anthranilate + Pyruvate + H2O (R00985, EC 4.1.3.27). Catalysed by anthranilate synthase component I: trpE (GQ464_002090); anthranilate synthase component II: GQ464_002105. Alternatively: Chorismate + L-Glutamine <=> Anthranilate + Pyruvate + L-Glutamate (R00986, EC 4.1.3.27). Catalysed by anthranilate synthase component I: trpE; anthranilate synthase component II: GQ464_002105.
(2) Anthranilate => N-(5-Phospho-D-ribosyl)anthranilate. N-(5-Phospho-D-ribosyl)anthranilate + Diphosphate <=> Anthranilate + 5-Phospho-alpha-D-ribose 1-diphosphate (R01073, EC 2.4.2.18). Catalysed by anthranilate phosphoribosyltransferase: trpD (GQ464_002110).
(3) N-(5-Phospho-D-ribosyl)anthranilate <=> 1-(2-Carboxyphenylamino)-1-deoxy-D-ribulose 5-phosphate (R03509, EC 5.3.1.24). Catalysed by phosphoribosylanthranilate isomerase: GQ464_002120.
(4) 1-(2-Carboxyphenylamino)-1-deoxy-D-ribulose 5-phosphate => Indoleglycerol phosphate. 1-(2-Carboxyphenylamino)-1-deoxy-D-ribulose 5-phosphate <=> Indoleglycerol phosphate + CO2 + H2O (R03508, EC 4.1.1.48). Catalysed by indole-3-glycerol phosphate synthase: trpC (GQ464_002115).
(5) Indoleglycerol phosphate => L-Tryptophan. L-Serine + Indoleglycerol phosphate <=> L-Tryptophan + D-Glyceraldehyde 3-phosphate + H2O (R02722, EC 4.2.1.20). Catalysed by tryptophan synthase alpha chain: trpA (GQ464_002130); tryptophan synthase beta chain: trpB (GQ464_002125).

Reaction sequence 3:
(1) Glycerone phosphate <=> D-Glyceraldehyde 3-phosphate. D-Glyceraldehyde 3-phosphate <=> Glycerone phosphate (R01015, EC 5.3.1.1). Catalysed by triosephosphate isomerase (TIM): tpiA (GQ464_018125).
(2) D-Glyceraldehyde 3-phosphate <=> 3-Phospho-D-glyceroyl phosphate. D-Glyceraldehyde 3-phosphate + Orthophosphate + NAD+ <=> 3-Phospho-D-glyceroyl phosphate + NADH + H+ (R01061, EC 1.2.1.12). Catalysed by glyceraldehyde 3-phosphate dehydrogenase (phosphorylating): gap (GQ464_000295).
(3) 3-Phospho-D-glyceroyl phosphate <=> 3-Phospho-D-glycerate. ATP + 3-Phospho-D-glycerate <=> ADP + 3-Phospho-D-glyceroyl phosphate (R01512, EC 2.7.2.3). Catalysed by phosphoglycerate kinase: GQ464_000300.
(4) 3-Phospho-D-glycerate <=> 2-Phospho-D-glycerate. 2-Phospho-D-glycerate <=> 3-Phospho-D-glycerate (R01518, EC 5.4.2.12). Catalysed by 2,3-bisphosphoglycerate-independent phosphoglycerate mutase: gpmI (GQ464_017755).
(5) 2-Phospho-D-glycerate <=> Phosphoenolpyruvate. 2-Phospho-D-glycerate <=> Phosphoenolpyruvate + H2O (R00658, EC 4.2.1.11). Catalysed by enolase 1/2/3: eno (GQ464_001635).
(6) Phosphoenolpyruvate => Pyruvate. ATP + Pyruvate <=> ADP + Phosphoenolpyruvate (R00200, EC 2.7.1.40). Catalysed by pyruvate kinase: pyk (GQ464_007315).

Reaction sequence 4:
(1) L-Aspartate => 4-Phospho-L-aspartate. ATP + L-Aspartate <=> ADP + 4-Phospho-L-aspartate (R00480, EC 2.7.2.4). Catalysed by aspartate kinase: GQ464_011435, GQ464_018395; bifunctional aspartokinase / homoserine dehydrogenase 1: thrA (GQ464_013920).
(2) 4-Phospho-L-aspartate => L-Aspartate 4-semialdehyde. L-Aspartate 4-semialdehyde + Orthophosphate + NADP+ <=> 4-Phospho-L-aspartate + NADPH + H+ (R02291, EC 1.2.1.11). Catalysed by aspartate-semialdehyde dehydrogenase: asd (GQ464_017990).
(3) L-Aspartate 4-semialdehyde => L-Homoserine. L-Homoserine + NAD+ <=> L-Aspartate 4-semialdehyde + NADH + H+ (R01773, EC 1.1.1.3). Catalysed by bifunctional aspartokinase / homoserine dehydrogenase 1: thrA. Alternatively: L-Homoserine + NADP+ <=> L-Aspartate 4-semialdehyde + NADPH + H+ (R01775, EC 1.1.1.3). Catalysed by bifunctional aspartokinase / homoserine dehydrogenase 1: thrA.
(4) L-Homoserine => O-Phospho-L-homoserine. ATP + L-Homoserine <=> ADP + O-Phospho-L-homoserine (R01771, EC 2.7.1.39). Catalysed by homoserine kinase: GQ464_018400.
(5) O-Phospho-L-homoserine => L-Threonine. O-Phospho-L-homoserine + H2O <=> L-Threonine + Orthophosphate (R01466, EC 4.2.3.1). Catalysed by threonine synthase: GQ464_008700, thrC (GQ464_018405).

Reaction sequence 5:
(1) L-Glutamate => N-Acetyl-L-glutamate. Acetyl-CoA + L-Glutamate <=> CoA + N-Acetyl-L-glutamate (R00259, EC 2.3.1.1). Catalysed by amino-acid N-acetyltransferase: GQ464_017095.
(2) N-Acetyl-L-glutamate => N-Acetyl-L-glutamate 5-phosphate. ATP + N-Acetyl-L-glutamate <=> ADP + N-Acetyl-L-glutamate 5-phosphate (R02649, EC 2.7.2.8). Catalysed by acetylglutamate kinase: GQ464_012470, argB (GQ464_013155).
(3) N-Acetyl-L-glutamate 5-phosphate => N-Acetyl-L-glutamate 5-semialdehyde. N-Acetyl-L-glutamate 5-semialdehyde + Orthophosphate + NADP+ <=> N-Acetyl-L-glutamate 5-phosphate + NADPH + H+ (R03443, EC 1.2.1.38). Catalysed by N-acetyl-gamma-glutamyl-phosphate reductase: argC (GQ464_013170).
(4) N-Acetyl-L-glutamate 5-semialdehyde => N-Acetylornithine. N-Acetylornithine + 2-Oxoglutarate <=> N-Acetyl-L-glutamate 5-semialdehyde + L-Glutamate (R02283, EC 2.6.1.11). Catalysed by acetylornithine/N-succinyldiaminopimelate aminotransferase: GQ464_013165.
(5) N-Acetylornithine => L-Ornithine. N-Acetylornithine + H2O <=> Acetate + L-Ornithine (R00669, EC 3.5.1.16). Catalysed by acetylornithine deacetylase: GQ464_013150.

Reaction sequence 6:
(1) D-Fructose 6-phosphate + D-Glyceraldehyde 3-phosphate <=> D-Erythrose 4-phosphate + D-Xylulose 5-phosphate (R01067, EC 2.2.1.1). Catalysed by transketolase: tkt (GQ464_002070).
(2) D-Erythrose 4-phosphate + D-Fructose 6-phosphate <=> Sedoheptulose 7-phosphate + D-Glyceraldehyde 3-phosphate. Sedoheptulose 7-phosphate + D-Glyceraldehyde 3-phosphate <=> D-Erythrose 4-phosphate + D-Fructose 6-phosphate (R08575, EC 2.2.1.2). Catalysed by transaldolase: fsa (GQ464_000535).
(3) Sedoheptulose 7-phosphate + D-Glyceraldehyde 3-phosphate <=> D-Ribose 5-phosphate + D-Xylulose 5-phosphate (R01641, EC 2.2.1.1). Catalysed by transketolase: tkt.
(4) D-Xylulose 5-phosphate <=> D-Ribulose 5-phosphate. D-Ribulose 5-phosphate <=> D-Xylulose 5-phosphate (R01529, EC 5.1.3.1). Catalysed by ribulose-phosphate 3-epimerase: rpe (GQ464_014355).
(5) D-Ribulose 5-phosphate <=> D-Ribose 5-phosphate. D-Ribose 5-phosphate <=> D-Ribulose 5-phosphate (R01056, EC 5.3.1.6). Catalysed by ribose 5-phosphate isomerase A: rpiA (GQ464_011920); ribose 5-phosphate isomerase B: rpiB (GQ464_015025).

Reaction sequence 7:
(1) Oxaloacetate + Acetyl-CoA => Citrate. Citrate + CoA <=> Acetyl-CoA + H2O + Oxaloacetate (R00351, EC 2.3.3.1, 2.3.3.5). Catalysed by citrate synthase: GQ464_006740, GQ464_008365.
(2) Citrate => Isocitrate. Citrate <=> cis-Aconitate + H2O (R01325, EC 4.2.1.3). Catalysed by aconitate hydratase: acnA (GQ464_000660). Then: Isocitrate <=> cis-Aconitate + H2O (R01900, EC 4.2.1.3). Catalysed by aconitate hydratase: acnA. Alternatively: Citrate <=> Isocitrate (R01324, EC 4.2.1.3). Catalysed by aconitate hydratase: acnA.
(3) Isocitrate => 2-Oxoglutarate. Isocitrate + NADP+ <=> Oxalosuccinate + NADPH + H+ (R01899, EC 1.1.1.42). Catalysed by isocitrate dehydrogenase: icd (GQ464_005375), GQ464_011250. Then: Oxalosuccinate <=> 2-Oxoglutarate + CO2 (R00268, EC 1.1.1.42). Catalysed by isocitrate dehydrogenase: icd, GQ464_011250. Alternatively: Isocitrate + NADP+ <=> 2-Oxoglutarate + CO2 + NADPH + H+ (R00267, EC 1.1.1.42). Catalysed by isocitrate dehydrogenase: icd, GQ464_011250. Alternatively: Isocitrate + NAD+ <=> 2-Oxoglutarate + CO2 + NADH + H+ (R00709, EC 1.1.1.41). Catalysed by isocitrate dehydrogenase (NAD+): GQ464_018195.

Reaction sequence 8:
(1) L-Glutamate => L-Glutamyl 5-phosphate. ATP + L-Glutamate <=> ADP + L-Glutamyl 5-phosphate (R00239, EC 2.7.2.11). Catalysed by glutamate 5-kinase: proB (GQ464_011160).
(2) L-Glutamyl 5-phosphate => L-Glutamate 5-semialdehyde. L-Glutamate 5-semialdehyde + Orthophosphate + NADP+ <=> L-Glutamyl 5-phosphate + NADPH + H+ (R03313, EC 1.2.1.41). Catalysed by glutamate-5-semialdehyde dehydrogenase: GQ464_011155.
(3) L-Glutamate 5-semialdehyde => (S)-1-Pyrroline-5-carboxylate. L-Glutamate 5-semialdehyde <=> (S)-1-Pyrroline-5-carboxylate + H2O (R03314). Non-enzymatic.
(4) (S)-1-Pyrroline-5-carboxylate => L-Proline. L-Proline + NADP+ <=> (S)-1-Pyrroline-5-carboxylate + NADPH + H+ (R01251, EC 1.5.1.2). Catalysed by pyrroline-5-carboxylate reductase: proC (GQ464_016335).

Reaction sequence 9:
(1) L-Serine + L-Homocysteine => L-Cystathionine. L-Serine + L-Homocysteine <=> L-Cystathionine + H2O (R01290, EC 4.2.1.22). Catalysed by cystathionine beta-synthase: GQ464_001735.
(2) L-Cystathionine => L-Cysteine. L-Cystathionine + H2O <=> L-Cysteine + Ammonia + 2-Oxobutanoate (R01001, EC 4.4.1.1). Catalysed by cystathionine gamma-lyase: GQ464_018390.

Reaction sequence 10 (genes listed for only part of it):
(1) L-Aspartate => 4-Phospho-L-aspartate. Reaction R00480 (GQ464_011435, GQ464_018395, thrA), as in step 1 of reaction sequence 4.
(2) 4-Phospho-L-aspartate => L-Aspartate 4-semialdehyde. Reaction R02291 (asd), as in step 2 of reaction sequence 4.
(3) L-Aspartate 4-semialdehyde => (2S,4S)-4-Hydroxy-2,3,4,5-tetrahydrodipicolinate. L-Aspartate 4-semialdehyde + Pyruvate <=> (2S,4S)-4-Hydroxy-2,3,4,5-tetrahydrodipicolinate + H2O (R10147, EC 4.3.3.7). Catalysed by 4-hydroxy-tetrahydrodipicolinate synthase: dapA (GQ464_004635).
(4) (2S,4S)-4-Hydroxy-2,3,4,5-tetrahydrodipicolinate => 2,3,4,5-Tetrahydrodipicolinate. 2,3,4,5-Tetrahydrodipicolinate + NAD+ + H2O <=> (2S,4S)-4-Hydroxy-2,3,4,5-tetrahydrodipicolinate + NADH + H+ (R04198, EC 1.17.1.8). Catalysed by 4-hydroxy-tetrahydrodipicolinate reductase: dapB (GQ464_004640). Alternatively: 2,3,4,5-Tetrahydrodipicolinate + NADP+ + H2O <=> (2S,4S)-4-Hydroxy-2,3,4,5-tetrahydrodipicolinate + NADPH + H+ (R04199, EC 1.17.1.8). Catalysed by 4-hydroxy-tetrahydrodipicolinate reductase: dapB.
(5) 2,3,4,5-Tetrahydrodipicolinate => N-Succinyl-2-L-amino-6-oxoheptanedioate. Succinyl-CoA + 2,3,4,5-Tetrahydrodipicolinate + H2O <=> CoA + N-Succinyl-2-L-amino-6-oxoheptanedioate (R04365, EC 2.3.1.117). Catalysed by 2,3,4,5-tetrahydropyridine-2,6-dicarboxylate N-succinyltransferase: GQ464_004630.
(6) N-Succinyl-2-L-amino-6-oxoheptanedioate => N-Succinyl-LL-2,6-diaminoheptanedioate. N-Succinyl-LL-2,6-diaminoheptanedioate + 2-Oxoglutarate <=> N-Succinyl-2-L-amino-6-oxoheptanedioate + L-Glutamate (R04475, EC 2.6.1.17). Catalysed by acetylornithine/N-succinyldiaminopimelate aminotransferase: GQ464_013165.
(7) N-Succinyl-LL-2,6-diaminoheptanedioate => LL-2,6-Diaminoheptanedioate. Reaction R02734.
(8) LL-2,6-Diaminoheptanedioate <=> meso-2,6-Diaminoheptanedioate (R02735, EC 5.1.1.7). Catalysed by diaminopimelate epimerase: dapF (GQ464_003760).
(9) meso-2,6-Diaminoheptanedioate => L-Lysine. meso-2,6-Diaminoheptanedioate <=> L-Lysine + CO2 (R00451, EC 4.1.1.20). Catalysed by diaminopimelate decarboxylase: lysA (GQ464_003375); bifunctional diaminopimelate decarboxylase / aspartate kinase: GQ464_011435.

Reaction sequence 11 (genes listed for only part of it):
(1) L-Aspartate => 4-Phospho-L-aspartate. Reaction R00480 (GQ464_011435, GQ464_018395, thrA), as in step 1 of reaction sequence 4.
(2) 4-Phospho-L-aspartate => L-Aspartate 4-semialdehyde. Reaction R02291 (asd), as in step 2 of reaction sequence 4.
(3) L-Aspartate 4-semialdehyde => L-Homoserine. Reaction R01773 (thrA), as in step 3 of reaction sequence 4. Alternatively: Reaction R01775 (thrA), as in step 3 of reaction sequence 4.
(4) L-Homoserine => O-Succinyl-L-homoserine. Succinyl-CoA + L-Homoserine <=> CoA + O-Succinyl-L-homoserine (R01777, EC 2.3.1.46). Catalysed by homoserine O-succinyltransferase/O-acetyltransferase: GQ464_016015.
(5) O-Succinyl-L-homoserine => L-Cystathionine. O-Succinyl-L-homoserine + L-Cysteine <=> L-Cystathionine + Succinate (R03260, EC 2.5.1.48). Catalysed by cystathionine gamma-synthase: GQ464_005845, GQ464_012560.
(6) From the product of step 3: L-Homoserine => O-Phospho-L-homoserine. Reaction R01771 (GQ464_018400), as in step 4 of reaction sequence 4.
(7) O-Phospho-L-homoserine => L-Cystathionine. Reaction R13363.
(8) L-Cystathionine => L-Homocysteine. Reaction R01286.
(9) L-Homocysteine => L-Methionine. 5-Methyltetrahydrofolate + L-Homocysteine <=> Tetrahydrofolate + L-Methionine (R00946, EC 2.1.1.13). Catalysed by 5-methyltetrahydrofolate--homocysteine methyltransferase: metH (GQ464_007565). Alternatively: 5-Methyltetrahydropteroyltri-L-glutamate + L-Homocysteine <=> Tetrahydropteroyltri-L-glutamate + L-Methionine (R04405, EC 2.1.1.14). Catalysed by 5-methyltetrahydropteroyltriglutamate--homocysteine methyltransferase: GQ464_017290.

Reaction sequence 12:
(1) L-Glutamate => N-Acetyl-L-glutamate. Reaction R00259 (GQ464_017095), as in step 1 of reaction sequence 5.
(2) N-Acetyl-L-glutamate => N-Acetyl-L-glutamate 5-phosphate. Reaction R02649 (GQ464_012470, argB), as in step 2 of reaction sequence 5.
(3) N-Acetyl-L-glutamate 5-phosphate => N-Acetyl-L-glutamate 5-semialdehyde. Reaction R03443 (argC), as in step 3 of reaction sequence 5.
(4) N-Acetyl-L-glutamate 5-semialdehyde => N-Acetylornithine. Reaction R02283 (GQ464_013165), as in step 4 of reaction sequence 5.
(5) N-Acetylornithine + Carbamoyl phosphate => N-Acetyl-L-citrulline. Carbamoyl phosphate + N-Acetylornithine <=> Orthophosphate + N-Acetyl-L-citrulline (R07245, EC 2.1.3.9). Catalysed by N-acetylornithine carbamoyltransferase: GQ464_013160.
(6) N-Acetyl-L-citrulline => L-Citrulline. N-Acetyl-L-citrulline + H2O <=> Acetate + L-Citrulline (R09107, EC 3.5.1.16). Catalysed by acetylornithine deacetylase: GQ464_013150.
(7) L-Citrulline + L-Aspartate => N-(L-Arginino)succinate. ATP + L-Citrulline + L-Aspartate <=> AMP + Diphosphate + N-(L-Arginino)succinate (R01954, EC 6.3.4.5). Catalysed by argininosuccinate synthase: GQ464_013180.
(8) N-(L-Arginino)succinate => L-Arginine + Fumarate. N-(L-Arginino)succinate <=> Fumarate + L-Arginine (R01086, EC 4.3.2.1). Catalysed by argininosuccinate lyase: argH (GQ464_013145).

Reaction sequence 13 (genes listed for only part of it):
(1) Phosphoenolpyruvate + D-Erythrose 4-phosphate => 2-Dehydro-3-deoxy-D-arabino-heptonate 7-phosphate. Phosphoenolpyruvate + D-Erythrose 4-phosphate + H2O <=> 2-Dehydro-3-deoxy-D-arabino-heptonate 7-phosphate + Orthophosphate (R01826, EC 2.5.1.54). Catalysed by 3-deoxy-7-phosphoheptulonate synthase: GQ464_013095; 3-deoxy-7-phosphoheptulonate synthase: aroF (GQ464_013695).
(2) 2-Dehydro-3-deoxy-D-arabino-heptonate 7-phosphate => 3-Dehydroquinate. 2-Dehydro-3-deoxy-D-arabino-heptonate 7-phosphate <=> 3-Dehydroquinate + Orthophosphate (R03083, EC 4.2.3.4). Catalysed by 3-dehydroquinate synthase: aroB (GQ464_015805).
(3) 3-Dehydroquinate => 3-Dehydroshikimate. 3-Dehydroquinate <=> 3-Dehydroshikimate + H2O (R03084, EC 4.2.1.10). Catalysed by 3-dehydroquinate dehydratase II: aroQ (GQ464_006715).
(4) 3-Dehydroshikimate => Shikimate. Reaction R02413.
(5) Shikimate => Shikimate 3-phosphate. ATP + Shikimate <=> ADP + Shikimate 3-phosphate (R02412, EC 2.7.1.71). Catalysed by shikimate kinase: GQ464_016955.
(6) Shikimate 3-phosphate => 5-O-(1-Carboxyvinyl)-3-phosphoshikimate. Phosphoenolpyruvate + Shikimate 3-phosphate <=> Orthophosphate + 5-O-(1-Carboxyvinyl)-3-phosphoshikimate (R03460, EC 2.5.1.19). Catalysed by 3-phosphoshikimate 1-carboxyvinyltransferase: aroA (GQ464_007620).
(7) 5-O-(1-Carboxyvinyl)-3-phosphoshikimate => Chorismate. 5-O-(1-Carboxyvinyl)-3-phosphoshikimate <=> Chorismate + Orthophosphate (R01714, EC 4.2.3.5). Catalysed by chorismate synthase: aroC (GQ464_002620).

Reaction sequence 14 (genes listed for only part of it):
(1) 5-Phospho-alpha-D-ribose 1-diphosphate => 1-(5-Phospho-D-ribosyl)-ATP. 1-(5-Phospho-D-ribosyl)-ATP + Diphosphate <=> ATP + 5-Phospho-alpha-D-ribose 1-diphosphate (R01071, EC 2.4.2.17). Catalysed by ATP phosphoribosyltransferase: GQ464_008380.
(2) 1-(5-Phospho-D-ribosyl)-ATP => Phosphoribosyl-AMP. 1-(5-Phospho-D-ribosyl)-ATP + H2O <=> Phosphoribosyl-AMP + Diphosphate (R04035, EC 3.6.1.31). Catalysed by phosphoribosyl-AMP cyclohydrolase / phosphoribosyl-ATP pyrophosphohydrolase: GQ464_008400.
(3) Phosphoribosyl-AMP => 5-(5-Phospho-D-ribosylaminoformimino)-1-(5-phosphoribosyl)-imidazole-4-carboxamide. Phosphoribosyl-AMP + H2O <=> 5-(5-Phospho-D-ribosylaminoformimino)-1-(5-phosphoribosyl)-imidazole-4-carboxamide (R04037, EC 3.5.4.19). Catalysed by phosphoribosyl-AMP cyclohydrolase / phosphoribosyl-ATP pyrophosphohydrolase: GQ464_008400.
(4) 5-(5-Phospho-D-ribosylaminoformimino)-1-(5-phosphoribosyl)-imidazole-4-carboxamide <=> N-(5'-Phospho-D-1'-ribulosylformimino)-5-amino-1-(5''-phospho-D-ribosyl)-4-imidazolecarboxamide (R04640, EC 5.3.1.16). Catalysed by phosphoribosylformimino-5-aminoimidazole carboxamide ribotide isomerase: hisA (GQ464_016330).
(5) N-(5'-Phospho-D-1'-ribulosylformimino)-5-amino-1-(5''-phospho-D-ribosyl)-4-imidazolecarboxamide => D-erythro-1-(Imidazol-4-yl)glycerol 3-phosphate. N-(5'-Phospho-D-1'-ribulosylformimino)-5-amino-1-(5''-phospho-D-ribosyl)-4-imidazolecarboxamide + L-Glutamine <=> D-erythro-1-(Imidazol-4-yl)glycerol 3-phosphate + 1-(5'-Phosphoribosyl)-5-amino-4-imidazolecarboxamide + L-Glutamate (R04558, EC 4.3.2.10). Catalysed by imidazole glycerol-phosphate synthase subunit HisF: hisF (GQ464_008395); imidazole glycerol-phosphate synthase subunit HisH: hisH (GQ464_008390).
(6) D-erythro-1-(Imidazol-4-yl)glycerol 3-phosphate => 3-(Imidazol-4-yl)-2-oxopropyl phosphate. Reaction R03457.
(7) 3-(Imidazol-4-yl)-2-oxopropyl phosphate => L-Histidinol phosphate. L-Histidinol phosphate + 2-Oxoglutarate <=> 3-(Imidazol-4-yl)-2-oxopropyl phosphate + L-Glutamate (R03243, EC 2.6.1.9). Catalysed by histidinol-phosphate aminotransferase: hisC (GQ464_013470).
(8) L-Histidinol phosphate => L-Histidinol. Reaction R03013.
(9) L-Histidinol => L-Histidinal. Reaction R03012.
(10) L-Histidinal => L-Histidine. Reaction R01163.

Reaction sequence 15:
(1) Chorismate <=> Prephenate (R01715, EC 5.4.99.5). Catalysed by chorismate mutase: pheA (GQ464_005125).
(2) Prephenate => Phenylpyruvate. Prephenate <=> Phenylpyruvate + H2O + CO2 (R01373, EC 4.2.1.51). Catalysed by prephenate dehydratase: pheA (GQ464_006285).
(3) Phenylpyruvate => L-Phenylalanine. L-Phenylalanine + 2-Oxoglutarate <=> Phenylpyruvate + L-Glutamate (R00694, EC 2.6.1.1, 2.6.1.9). Catalysed by aspartate aminotransferase: GQ464_014190; histidinol-phosphate aminotransferase: hisC.

Reaction sequence 16:
(1) Chorismate => Prephenate. Reaction R01715 (pheA), as in step 1 of reaction sequence 15.
(2) Prephenate => 3-(4-Hydroxyphenyl)pyruvate. Prephenate + NAD+ <=> 3-(4-Hydroxyphenyl)pyruvate + CO2 + NADH + H+ (R01728, EC 1.3.1.12). Catalysed by prephenate dehydrogenase: GQ464_014920.
(3) 3-(4-Hydroxyphenyl)pyruvate => L-Tyrosine. L-Tyrosine + 2-Oxoglutarate <=> 3-(4-Hydroxyphenyl)pyruvate + L-Glutamate (R00734, EC 2.6.1.1, 2.6.1.9). Catalysed by aspartate aminotransferase: GQ464_014190; histidinol-phosphate aminotransferase: hisC.

Reaction sequence 17 (genes listed for only part of it):
(1) Pyruvate => (R)-2-Methylmalate. Reaction R07399.
(2) (R)-2-Methylmalate => 2-Methylmaleate. (R)-2-Methylmalate <=> 2-Methylmaleate + H2O (R03896, EC 4.2.1.35). Catalysed by 3-isopropylmalate/(R)-2-methylmalate dehydratase large subunit: GQ464_012030; 3-isopropylmalate/(R)-2-methylmalate dehydratase small subunit: GQ464_012035.
(3) 2-Methylmaleate => D-erythro-3-Methylmalate. 2-Methylmaleate + H2O <=> D-erythro-3-Methylmalate (R03898, EC 4.2.1.35). Catalysed by 3-isopropylmalate/(R)-2-methylmalate dehydratase large subunit: GQ464_012030; 3-isopropylmalate/(R)-2-methylmalate dehydratase small subunit: GQ464_012035.
(4) D-erythro-3-Methylmalate => 2-Oxobutanoate. 2-Oxobutanoate + CO2 + NADH + H+ <=> D-erythro-3-Methylmalate + NAD+ (R00994, EC 1.1.1.85). Catalysed by 3-isopropylmalate dehydrogenase: leuB (GQ464_012020).

Reaction sequence 18 (genes listed for only part of it):
(1) 3-Phospho-D-glycerate <=> 3-Phosphonooxypyruvate. 3-Phospho-D-glycerate + NAD+ <=> 3-Phosphonooxypyruvate + NADH + H+ (R01513, EC 1.1.1.95). Catalysed by D-3-phosphoglycerate dehydrogenase / 2-oxoglutarate reductase: serA (GQ464_007365), GQ464_015550.
(2) 3-Phosphonooxypyruvate <=> O-Phospho-L-serine. O-Phospho-L-serine + 2-Oxoglutarate <=> 3-Phosphonooxypyruvate + L-Glutamate (R04173, EC 2.6.1.52). Catalysed by phosphoserine aminotransferase: serC (GQ464_015555).
(3) O-Phospho-L-serine => L-Serine. Reaction R00582.

Further reactions:
L-Threonine => 2-Oxobutanoate. L-Threonine <=> 2-Oxobutanoate + Ammonia (R00996, EC 4.3.1.19). Catalysed by threonine dehydratase: GQ464_013100, ilvA (GQ464_013655).
L-Methionine => S-Adenosyl-L-methionine. Orthophosphate + Diphosphate + S-Adenosyl-L-methionine <=> ATP + L-Methionine + H2O (R00177, EC 2.5.1.6). Catalysed by S-adenosylmethionine synthetase: metK (GQ464_007965).
L-Arginine => L-Ornithine + Urea. L-Arginine + H2O <=> L-Ornithine + Urea (R00551, EC 3.5.3.1). Catalysed by arginase: rocF (GQ464_010870).
D-Fructose 6-phosphate <=> D-Fructose 1,6-bisphosphate. ATP + D-Fructose 6-phosphate <=> ADP + D-Fructose 1,6-bisphosphate (R00756, EC 2.7.1.11). Catalysed by 6-phosphofructokinase 1: pfkA (GQ464_007055); ATP-dependent phosphofructokinase / diphosphate-dependent phosphofructokinase: GQ464_013865, GQ464_014600.
D-Fructose 1,6-bisphosphate <=> D-Glyceraldehyde 3-phosphate. D-Fructose 1,6-bisphosphate <=> Glycerone phosphate + D-Glyceraldehyde 3-phosphate (R01068, EC 4.1.2.13). Catalysed by fructose-bisphosphate aldolase, class I: GQ464_000920.
L-Arogenate => L-Phenylalanine. L-Arogenate <=> L-Phenylalanine + H2O + CO2 (R00691, EC 4.2.1.51). Catalysed by prephenate dehydratase: pheA.
D-Ribose 5-phosphate => 5-Phospho-alpha-D-ribose 1-diphosphate. ATP + D-Ribose 5-phosphate <=> AMP + 5-Phospho-alpha-D-ribose 1-diphosphate (R01049, EC 2.7.6.1). Catalysed by ribose-phosphate pyrophosphokinase: GQ464_012410.
Pyruvate => Oxaloacetate. ATP + Pyruvate + HCO3- <=> ADP + Orthophosphate + Oxaloacetate (R00344, EC 6.4.1.1). Catalysed by pyruvate carboxylase subunit A: accC (GQ464_010240).
3-Methyl-2-oxobutanoic acid => alpha-Isopropylmalate. alpha-Isopropylmalate + CoA <=> Acetyl-CoA + 3-Methyl-2-oxobutanoic acid + H2O (R01213, EC 2.3.3.13). Catalysed by 2-isopropylmalate synthase: GQ464_012025, cimA (GQ464_012040).
alpha-Isopropylmalate => (2R,3S)-3-Isopropylmalate. (2R,3S)-3-Isopropylmalate <=> alpha-Isopropylmalate (R10170, EC 4.2.1.33). Catalysed by 3-isopropylmalate/(R)-2-methylmalate dehydratase large subunit: GQ464_012030; 3-isopropylmalate/(R)-2-methylmalate dehydratase small subunit: GQ464_012035.
(2R,3S)-3-Isopropylmalate => 4-Methyl-2-oxopentanoate. (2R,3S)-3-Isopropylmalate + NAD+ <=> 4-Methyl-2-oxopentanoate + CO2 + NADH + H+ (R10052, EC 1.1.1.85). Catalysed by 3-isopropylmalate dehydrogenase: leuB.
L-Aspartate <=> Oxaloacetate. L-Aspartate + 2-Oxoglutarate <=> Oxaloacetate + L-Glutamate (R00355, EC 2.6.1.1). Catalysed by aspartate aminotransferase: GQ464_014190.
L-Aspartate => L-Asparagine. ATP + L-Aspartate + L-Glutamine + H2O <=> AMP + Diphosphate + L-Asparagine + L-Glutamate (R00578, EC 6.3.5.4). Catalysed by asparagine synthase (glutamine-hydrolysing): GQ464_001775, GQ464_004145, GQ464_004185.
L-Glutamate => L-Glutamine. ATP + L-Glutamate + Ammonia <=> ADP + Orthophosphate + L-Glutamine (R00253, EC 6.3.1.2). Catalysed by glutamine synthetase: GQ464_001320.
L-Glutamine => L-Glutamate. 2 L-Glutamate + NADP+ <=> L-Glutamine + 2-Oxoglutarate + NADPH + H+ (R00114, EC 1.4.1.13). Catalysed by glutamate synthase (NADPH) small chain: GQ464_012050.
L-Threonine <=> Glycine. L-Threonine <=> Glycine + Acetaldehyde (R00751, EC 4.1.2.48). Catalysed by threonine aldolase: GQ464_014550.
Glycine <=> L-Serine. 5,10-Methylenetetrahydrofolate + Glycine + H2O <=> Tetrahydrofolate + L-Serine (R00945, EC 2.1.2.1). Catalysed by glycine hydroxymethyltransferase: GQ464_008925.
L-Serine => Pyruvate. L-Serine <=> Pyruvate + Ammonia (R00220, EC 4.3.1.19). Catalysed by threonine dehydratase: GQ464_013100, ilvA.
(S)-1-Pyrroline-5-carboxylate => L-Proline. L-Proline + NAD+ <=> (S)-1-Pyrroline-5-carboxylate + NADH + H+ (R01248, EC 1.5.1.2). Catalysed by pyrroline-5-carboxylate reductase: proC.
O-Acetyl-L-serine => S-Sulfo-L-cysteine. O-Acetyl-L-serine + Thiosulfate <=> S-Sulfo-L-cysteine + Acetate (R03132, EC 2.5.1.144). Catalysed by S-sulfo-L-cysteine synthase (O-acetyl-L-serine-dependent): GQ464_011645.
L-Leucine <=> 4-Methyl-2-oxopentanoate. L-Leucine + 2-Oxoglutarate <=> 4-Methyl-2-oxopentanoate + L-Glutamate (R01090, EC 2.6.1.42). Catalysed by branched-chain amino acid aminotransferase: GQ464_008340.

This pathway is Biosynthesis of amino acids - Rhodocaloribacter litoris.
KEGG pathway rlo01230
Class: Pathway map

This map presents a modular architecture of the biosynthesis pathways of twenty amino acids, which may be viewed as consisting of the core part and its extensions. The core part is the KEGG module for conversion of three-carbon compounds from glyceraldehyde-3P to pyruvate, together with the pathways around serine and glycine. This KEGG module is the most conserved one in the KEGG MODULE database and is found in almost all the completely sequenced genomes. The extensions are the pathways containing the reaction modules RM001, RM033, RM032, and RM002 for biosynthesis of branched-chain amino acids (left) and basic amino acids (bottom), and the pathways for biosynthesis of histidine and aromatic amino acids (top right). It is interesting to note that the so-called essential amino acids that cannot be synthesized in human and other organisms generally appear in these extensions. Furthermore, the bottom extension of basic amino acids appears to be most divergent containing multiple pathways for lysine biosynthesis and multiple gene sets for arginine biosynthesis.

Modules complete in this genome:
Valine/isoleucine biosynthesis, pyruvate => valine / 2-oxobutanoate => isoleucine (M00019)
Tryptophan biosynthesis, chorismate => tryptophan (M00023)
Ornithine biosynthesis, glutamate => ornithine (M00028)
Cysteine biosynthesis, homocysteine + serine => cysteine (M00338)
Citrate cycle, first carbon oxidation, oxaloacetate => 2-oxoglutarate (M00010)
Glycolysis, core module involving three-carbon compounds (M00002)
PRPP biosynthesis, ribose-5P => PRPP (M00005)
Pentose phosphate pathway, non-oxidative phase, fructose-6P => ribose-5P (M00007)
Proline biosynthesis, glutamate => proline (M00015)
Threonine biosynthesis, aspartate => homoserine => threonine (M00018)
Isoleucine biosynthesis, threonine => 2-oxobutanoate => isoleucine (M00570)
Leucine biosynthesis, 2-oxoisovalerate => 2-oxoisocaproate (M00432)
